Lysine metabolism in Homo sapiens
Subsystem of blankName (saracardoso/Metabolic_Models), a genome-scale metabolic model of Homo sapiens. It holds 37 reactions and 46 genes.

reaction | equation | compartment | EC | gene rule | PMID
MAR04239 | 2-oxoadipate + CoA + NAD+ -> CO2 + glutaryl-CoA + NADH | mitochondria | 1.2.4.2 | DLD and OGDH and DLST | 10676873
Acyl Coenzyme A Dehydrogenase for Glutaryl Coenzyme A, Forming Trans-Delta-2-Glutaryl Coenzyme A | FAD + glutaryl-CoA -> FADH2 + Trans-Delta-2-Glutaryl Coenzyme A | mitochondria | - | - | 16573641, 18348873, 16111821
Acyl Coenzyme A Dehydrogenase for Glutaryl Coenzyme A, Forming 3-Hydroxy-Glutaryl Coenzyme A | H2O + Trans-Delta-2-Glutaryl Coenzyme A -> 3-Hydroxy-Glutaryl Coenzyme A | mitochondria | - | - | 16573641, 18348873, 16111821
Formation of 3-Hydroxy-Glutarate | H2O + 3-Hydroxy-Glutaryl Coenzyme A -> CoA + H+ + 3-Hydroxy-Glutarate | mitochondria | - | - | 16573641, 18348873, 16111821
Formation of Glutaconyl Coenzyme A | FAD + glutaryl-CoA -> FADH2 + Glutaconyl Coenzyme A | mitochondria | - | - | 16573641, 18348873, 16111821, 15922108 Closed in the default model.
Formation of Glutaconic Acid | H2O + Glutaconyl Coenzyme A -> CoA + H+ + Glutaconate | mitochondria | - | - | 16573641, 18348873, 16111821, 15922108 Closed in the default model.
MAR04596 | 2-oxoadipate + glutamate <-> AKG + L-2-aminoadipate | cytosol | 2.6.1.39 | AADAT | 8087205
MAR06979 | AKG + N6,N6,N6-trimethyl-L-lysine + O2 -> 3-hydroxy-N6,N6,N6-trimethyl-L-lysine + CO2 + succinate | cytosol | 1.14.11.8 | TMLHE | -
MAR06980 | 3-hydroxy-N6,N6,N6-trimethyl-L-lysine + H+ -> 4-trimethylammoniobutanal + glycine | cytosol | 2.1.2.1 | SHMT2 | -
MAR06981 | 4-trimethylammoniobutanal + H2O + NAD+ -> gamma-butyrobetaine + 2 H+ + NADH | cytosol | 1.2.1.47 | ALDH9A1 | -
MAR06982 | AKG + gamma-butyrobetaine + O2 -> CO2 + L-carnitine + succinate | cytosol | 1.4.11.1 | BBOX1 | - Closed in the default model.
MAR04599 | 2-oxoadipate + H+ + lipoamide -> CO2 + S-glutaryldihydrolipoamide | mitochondria | 1.2.4.2 | OGDH or DHTKD1 or OGDHL | 10676873
MAR06415 | CoA + S-glutaryldihydrolipoamide -> dihydrolipoamide + glutaryl-CoA | mitochondria | 2.3.1.61 | DLST | 9620315
MAR04740 | 1-piperideine-6-carboxylate + H+ + H2O -> 2-aminoadipate 6-semialdehyde | cytosol | 1.14.17.1 | - | 3443096, 3443096, 7759508, 7759508, 9763470, 3443096, 7759508, 3443096, 9763470, 7759508, 3443096, 9763470, 7759508, 9763470, 3443096, 9763470, 7759508, 3443096, 3443096, 9763470, 7759508, 9763470, 7759508, 3443096, 9763470, 7759508, 3443096, 9763470, 7759508, 9763470 Closed in the default model.
MAR04737 | 2-aminoadipate 6-semialdehyde + H2O + NAD+ -> 2 H+ + L-2-aminoadipate + NADH | cytosol | 1.2.1.31 | ALDH7A1 | 2160277
MAR08017 | H2O + lysine + O2 -> 6-amino-2-oxohexanoate + H+ + H2O2 + NH3 | peroxisome | - | - | -
MAR08018 | 6-amino-2-oxohexanoate -> delta1-piperideine-2-carboxylate + H2O | peroxisome | - | - | -
MAR08019 | delta1-piperideine-2-carboxylate + H+ + NADH -> L-pipecolate + NAD+ | peroxisome | - | - | -
MAR08021 | L-pipecolate + O2 -> 1-piperideine-6-carboxylate + H+ + H2O2 | peroxisome | 1.5.3.1, 1.5.3.7 | PIPOX | - Closed in the default model.
MAR08025 | [protein]-L-lysine + SAM -> H+ + histone-N6-methyl-L-lysine + SAH | nucleus | 2.1.1.43 | (KMT2C and KMT2B) or (KMT2C and KMT2D) or KMT2E or SETD1A or SUV39H1 or DOT1L or EZH2 or EZH1 or NSD2 or KMT5B or ASH1L or KMT2A or KMT5C or SETDB2 or SETD1B or SETDB1 or SETD7 or NSD3 or SUV39H2 or NSD1 or SETMAR or EHMT1 or SETD2 or KMT5A or EHMT2 | -
MAR08026 | histone-N6-methyl-L-lysine + SAM -> [protein]-N6,N6-dimethyl-L-lysine + H+ + SAH | nucleus | 2.1.1.43 | (KMT2C and KMT2B) or (KMT2C and KMT2D) or KMT2E or SETD1A or SUV39H1 or DOT1L or EZH2 or EZH1 or NSD2 or KMT5B or ASH1L or KMT2A or KMT5C or SETDB2 or SETD1B or SETDB1 or SETD7 or NSD3 or SUV39H2 or NSD1 or SETMAR or EHMT1 or SETD2 or KMT5A or EHMT2 | -
MAR08027 | [protein]-N6,N6-dimethyl-L-lysine + SAM -> [protein]-N6,N6,N6-trimethyl-L-lysine + H+ + SAH | nucleus | 2.1.1.43 | (KMT2C and KMT2B) or (KMT2C and KMT2D) or KMT2E or SETD1A or SUV39H1 or DOT1L or EZH2 or EZH1 or NSD2 or KMT5B or ASH1L or KMT2A or KMT5C or SETDB2 or SETD1B or SETDB1 or SETD7 or NSD3 or SUV39H2 or NSD1 or SETMAR or EHMT1 or SETD2 or KMT5A or EHMT2 | -
MAR08029 | [protein]-N6,N6,N6-trimethyl-L-lysine + H2O -> H+ + N6,N6,N6-trimethyl-L-lysine + [protein] | endoplasmic reticulum | 3.4.21.89, 3.4.-.- | SPCS1 and SPCS2 and SPCS3 and SEC11A and SEC11C | -
Hydroxylation of 2-Oxoadipate | 2-oxoadipate + H+ + NADH -> NAD+ + 2-Hydroxyadipic Acid | cytosol | 1.1.1.172 | - | 21962087 Closed in the default model.
Hydrolysis of Acetyl-Lysine | H2O + Acetyl-L-Lysine -> acetate + lysine | cytosol | 3.5.1.17 | - | 21962087 Closed in the default model.
MAR06974 | [protein] + lysine -> [protein]-L-lysine + H2O | cytosol | - | - | -
MAR06975 | [protein]-L-lysine + SAM -> [protein]-N6-methyl-L-lysine + H+ + SAH | cytosol | 2.1.1.43 | (KMT2C and KMT2B) or (KMT2C and KMT2D) or KMT2E or SETD1A or SUV39H1 or DOT1L or NSD2 or KMT5B or ASH1L or KMT2A or KMT5C or SETDB2 or SETD1B or SETDB1 or SETD7 or NSD3 or SUV39H2 or NSD1 or SETMAR or EHMT1 or SETD2 or KMT5A or SMYD3 or EHMT2 | -
MAR06976 | [protein]-N6-methyl-L-lysine + SAM -> [protein]-N6,N6-dimethyl-L-lysine + H+ + SAH | cytosol | 2.1.1.43 | (KMT2C and KMT2B) or (KMT2C and KMT2D) or KMT2E or SETD1A or SUV39H1 or DOT1L or NSD2 or KMT5B or ASH1L or KMT2A or KMT5C or SETDB2 or SETD1B or SETDB1 or SETD7 or NSD3 or SUV39H2 or NSD1 or SETMAR or EHMT1 or SETD2 or KMT5A or SMYD3 or EHMT2 | -
MAR06977 | [protein]-N6,N6-dimethyl-L-lysine + SAM -> [protein]-N6,N6,N6-trimethyl-L-lysine + H+ + SAH | cytosol | 2.1.1.43 | (KMT2C and KMT2B) or (KMT2C and KMT2D) or KMT2E or SETD1A or SUV39H1 or DOT1L or NSD2 or KMT5B or ASH1L or KMT2A or KMT5C or SETDB2 or SETD1B or SETDB1 or SETD7 or NSD3 or SUV39H2 or NSD1 or SETMAR or EHMT1 or SETD2 or KMT5A or SMYD3 or EHMT2 | -
MAR06978 | [protein]-N6,N6,N6-trimethyl-L-lysine + H2O -> [protein] + H+ + N6,N6,N6-trimethyl-L-lysine | cytosol | 3.4.21.89, 3.4.-.- | SPCS1 and SPCS2 and SPCS3 and SEC11A and SEC11C | -
Formation of Homocitrulline | carbamoyl-phosphate + lysine <-> H+ + Pi + Homocitrulline | cytosol | 2.1.3.8 | - | 21962087
Acetylation of Lysine | acetyl-CoA + lysine -> CoA + H+ + Acetyl-L-Lysine | mitochondria | - | - | 21962087 Closed in the default model.
MAR04288 | AKG + H+ + lysine + NADPH -> H2O + NADP+ + saccharopine | mitochondria | 1.5.1.8 | AASS | -
MAR04667 | H2O + NAD+ + saccharopine -> 2-aminoadipate 6-semialdehyde + glutamate + H+ + NADH | mitochondria | 1.5.1.9 | AASS or SCCPDH | 235294, 4774398
MAR04739 | 2-aminoadipate 6-semialdehyde + H2O + NAD+ -> 2 H+ + L-2-aminoadipate + NADH | mitochondria | 1.2.1.31 | ALDH7A1 | -
MAR04597 | 2-oxoadipate + glutamate <-> AKG + L-2-aminoadipate | mitochondria | 2.6.1.39 | AADAT | 8087205
MAR04668 | H2O + NADP+ + saccharopine -> 2-aminoadipate 6-semialdehyde + glutamate + H+ + NADPH | mitochondria | 1.5.1.10 | AASS | 2117549